filtered-Reactions.tbl (DriesClose/Validation-PaRMMoSaHN): propanoate fermentation to 2-methylbutanoate
Organism: an organism or community that the file does not name
23 reactions and 12 genes.

1. Succinyl-CoA:acetyl-CoA C-acyltransferase, EC 2.3.1.9, 2.3.1.16
   CoA + 3-Oxoadipyl-CoA -> Acetyl-CoA + Succinyl-CoA  (cytosol)
   Genes: HFBJIN_02335 or HFBJIN_18645
   KEGG R00829; MetaNetX MNXR94967

2. acetyl-CoA:propanoyl-CoA 2-C-acetyltransferase, EC 2.3.1.9, 2.3.1.16
   Acetyl-CoA + Propionyl-CoA <-> CoA + 2-Methylacetoacetyl-CoA  (cytosol)
   Genes: HFBJIN_02335 or HFBJIN_18645
   KEGG R00927; MetaNetX MNXR95195

3. Acetyl-CoA:propanoate CoA-transferase, EC 2.8.3.1
   Acetyl-CoA + Propionate <-> Acetate + Propionyl-CoA  (cytosol)
   Genes: HFBJIN_10585 or HFBJIN_17070 or HFBJIN_17395 or HFBJIN_19550 or HFBJIN_23095
   KEGG R00928; MetaNetX MNXR106755

4. rxn03798, EC 2.8.3.1
   Acetate + Lactoyl-CoA <-> H+ + Acetyl-CoA + L-Lactate  (cytosol)
   Genes: HFBJIN_10585 or HFBJIN_17070 or HFBJIN_17395 or HFBJIN_19550 or HFBJIN_23095
   KEGG R05508; MetaNetX MNXR109644

5. butanoyl-CoA:acetyl-CoA C-butanoyltransferase, EC 2.3.1.9, 2.3.1.16
   Acetyl-CoA + Butyryl-CoA <-> CoA + 3-Oxohexanoyl-CoA  (cytosol)
   Genes: HFBJIN_02335 or HFBJIN_18645
   KEGG R01177; MetaNetX MNXR95196

6. Octanoyl-CoA:acetyl-CoA C-acyltransferase, EC 2.3.1.9, 2.3.1.16
   Acetyl-CoA + Octanoyl-CoA <-> CoA + 3-Oxodecanoyl-CoA  (cytosol)
   Genes: HFBJIN_02335 or HFBJIN_18645
   KEGG R03778; MetaNetX MNXR95198

7. myristoyl-CoA:acetylCoA C-myristoyltransferase, EC 2.3.1.9, 2.3.1.16
   Acetyl-CoA + Myristoyl-CoA <-> CoA + 3-Oxopalmitoyl-CoA  (cytosol)
   Genes: HFBJIN_02335 or HFBJIN_18645
   KEGG R03991; MetaNetX MNXR95203

8. Decanoyl-CoA:acetyl-CoA C-acyltransferase, EC 2.3.1.9, 2.3.1.16
   Acetyl-CoA + Decanoyl-CoA <-> CoA + 3-Oxododecanoyl-CoA  (cytosol)
   Genes: HFBJIN_02335 or HFBJIN_18645
   KEGG R04742; MetaNetX MNXR95200

9. Hexanoyl-CoA:acetyl-CoA C-acyltransferase, EC 2.3.1.9, 2.3.1.16
   Acetyl-CoA + Hexanoyl-CoA <-> CoA + 3-Oxooctanoyl-CoA  (cytosol)
   Genes: HFBJIN_02335 or HFBJIN_18645
   KEGG R04747; MetaNetX MNXR109092

10. rxn03796, EC 2.3.1.9, 2.3.1.16
   CoA + Benzoyl acetyl-CoA <-> H+ + Acetyl-CoA + Benzoyl-CoA  (cytosol)
   Genes: HFBJIN_02335 or HFBJIN_18645
   KEGG R05506; MetaNetX MNXR109642

11. Acyl-CoA:acetyl-CoA C-acyltransferase, EC 2.3.1.9, 2.3.1.16
   Acetyl-CoA + Acyl-CoA <-> CoA + 3-Oxoacyl-CoA  (cytosol)
   Genes: HFBJIN_02335 or HFBJIN_18645
   KEGG R00391; MetaNetX MNXR100928

12. Lauroyl-CoA:acetyl-CoA C-acyltransferase, EC 2.3.1.9, 2.3.1.16
   Acetyl-CoA + Lauroyl-CoA <-> CoA + 3-Oxotetradecanoyl-CoA  (cytosol)
   Genes: HFBJIN_02335 or HFBJIN_18645
   KEGG R03858; MetaNetX MNXR95201

13. rxn07681, EC 2.3.1.9, 2.3.1.16
   Acetyl-CoA + OPC6-CoA <-> CoA + 3-Oxo-OPC8-CoA  (cytosol)
   Genes: HFBJIN_02335 or HFBJIN_18645
   KEGG R07891; MetaNetX MNXR111474

14. rxn07685, EC 2.3.1.9, 2.3.1.16
   Acetyl-CoA + OPC4-CoA <-> CoA + 3-Oxo-OPC6-CoA  (cytosol)
   Genes: HFBJIN_02335 or HFBJIN_18645
   KEGG R07895; MetaNetX MNXR111478

15. rxn07689, EC 2.3.1.9, 2.3.1.16
   Acetyl-CoA + (+)-7-Isojasmonic acid CoA <-> CoA + 3-Oxo-OPC4-CoA  (cytosol)
   Genes: HFBJIN_02335 or HFBJIN_18645
   KEGG R07899; MetaNetX MNXR111482

16. rxn07727, EC 2.3.1.9, 2.3.1.16
   Acetyl-CoA + (4Z,7Z,10Z,13Z,16Z,19Z)-Docosahexaenoyl-CoA <-> CoA + (6Z,9Z,12Z,15Z,18Z,21Z)-3-Oxotetracosahexa-6,9,12,15,18,21-enoyl-CoA  (cytosol)
   Genes: HFBJIN_02335 or HFBJIN_18645
   KEGG R07937; MetaNetX MNXR111520

17. rxn07743, EC 2.3.1.9, 2.3.1.16
   Acetyl-CoA + (4Z,7Z,10Z,13Z,16Z)-Docosapentaenoyl-CoA <-> CoA + (6Z,9Z,12Z,15Z,18Z)-3-Oxotetracosapenta-6,9,12,15,18-enoyl-CoA  (cytosol)
   Genes: HFBJIN_02335 or HFBJIN_18645
   KEGG R07953; MetaNetX MNXR111536

18. 7-methyl-3-oxo-6-octenoyl-CoA:acetyl-CoA C-acyltransferase, EC 2.3.1.9, 2.3.1.16
   CoA + 7-Methyl-3-oxo-6-octenoyl-CoA <-> Acetyl-CoA + 5-Methylhex-4-enoyl-CoA  (cytosol)
   Genes: HFBJIN_02335 or HFBJIN_18645
   KEGG R08091; MetaNetX MNXR111670

19. 3-methylcrotonyl-CoA:acetyl-CoA C-acyltransferase, EC 2.3.1.9, 2.3.1.16
   CoA + 5-Methyl-3-oxo-4-hexenoyl-CoA <-> H+ + Acetyl-CoA + Dimethylacryloyl-CoA  (cytosol)
   Genes: HFBJIN_02335 or HFBJIN_18645
   KEGG R08095; MetaNetX MNXR111674

20. lactoyl-CoA:propanoate CoA-transferase, EC 2.8.3.1
   Propionate + Lactoyl-CoA <-> H+ + L-Lactate + Propionyl-CoA  (cytosol)
   Genes: HFBJIN_10585 or HFBJIN_17070 or HFBJIN_17395 or HFBJIN_19550 or HFBJIN_23095
   KEGG R01449; MetaNetX MNXR106999

21. 2-methyl-branched-chain-acyl-CoA:NAD+ 2-oxidoreductase, EC 1.3.8.5, 1.3.1.52
   H+ + NADH + Tiglyl-CoA -> NAD + 2-Methylbutyryl-CoA  (cytosol)
   Genes: HFBJIN_01725 or HFBJIN_10560 or HFBJIN_14920 or HFBJIN_23090 or HFBJIN_26130

22. acetyl-CoA C-acyltransferase, putative / 3-ketoacyl-CoA thiolase, putative, EC 2.3.1.9, 2.3.1.16
   CoA + 3alpha,7alpha-Dihydroxy-5beta-24-oxocholestanoyl-CoA -> Propionyl-CoA + Chenodeoxyglycocholoyl-CoA  (cytosol)
   Genes: HFBJIN_02335 or HFBJIN_18645

23. 3-ketoacyl-CoA thiolase, EC 2.3.1.9, 2.3.1.16
   CoA + 3-Oxostearoyl-CoA -> H+ + Acetyl-CoA + Palmitoyl-CoA  (cytosol)
   Genes: HFBJIN_02335 or HFBJIN_18645

Genes: HFBJIN_02335, HFBJIN_18645, HFBJIN_10585, HFBJIN_17070, HFBJIN_17395, HFBJIN_19550, HFBJIN_23095, HFBJIN_01725, HFBJIN_10560, HFBJIN_14920, HFBJIN_23090, HFBJIN_26130